EMBL GEMs Propionibacterium acidifaciens DSM 21887: Fatty Acid Degradation
Organism: Propionibacterium acidifaciens DSM 21887
3 reactions and 5 genes.
The model file names no subsystems; reactions are grouped by the subsystem or pathway that their identifiers have in BiGG, VMH, KEGG or MetaCyc, so a group may be only a fragment of its pathway.

1. Acyl-CoA dehydrogenase (butanoyl-CoA) (ACOAD1), EC 1.3.99.2
   Crotonoyl-CoA + H+ + Nicotinamide adenine dinucleotide - reduced -> Butanoyl-CoA + Nicotinamide adenine dinucleotide  (cytosol)
   Genes: WP_028706047.1

2. Acyl-CoA dehydrogenase (hexanoyl-CoA) (ACOAD2), EC 1.3.1.44
   H+ + Trans-Hex-2-enoyl-CoA + Nicotinamide adenine dinucleotide - reduced -> Hexanoyl-CoA (n-C6:0CoA) + Nicotinamide adenine dinucleotide  (cytosol)
   Genes: WP_028706047.1

3. Fatty acid  CoA ligase  tetradecanoate (FACOAL140)
   ATP + Coenzyme A + Tetradecanoate (n-C14:0) -> AMP + Diphosphate + Tetradecanoyl-CoA (n-C14:0CoA)  (cytosol)
   Genes: EGX94_RS06590 [WP_021797005_1] or WP_051245389.1 or WP_081660683.1 or WP_081660788.1